1496.17314.PATRIC.KEGGprot.bhi (csbl/cdifficile_diet_interactions): Nicotinate and nicotinamide metabolism
Organism: an organism or community that the file does not name
17 reactions and 20 genes.
The model file names no subsystems; reactions are grouped by the subsystem or pathway that their identifiers have in BiGG, VMH, KEGG or MetaCyc, so a group may be only a fragment of its pathway.
The model names genes by KEGG entries, such as bhu:bhn_I2652. These are probably homologs, not this organism's own genes.

- Deamido-NAD + H2O <=> Nicotinate ribonucleotide + AMP + 2 H+ in the cytosol. Deamino-NAD+ nucleotidohydrolase (EC 3.6.1.22, 3.6.1.9), encoded by bhu:bhn_I2652.
- PPi + Nicotinate ribonucleotide <=> PRPP + Niacin in the cytosol. Nicotinate Phosphoribosyltransferase (EC 2.4.2.11), encoded by cdf:CD630_35430 or aaxa:NCTC10138_01451.
- Nicotinamide + H2O <=> NH3 + Niacin in the cytosol. Nicotinamidase (EC 3.5.1.19, 3.5.1.4), encoded by fia:NA23_04480.
- Nicotinate D-ribonucleoside + Phosphate <=> H+ + Niacin + Ribose 1-phosphate in the cytosol. Nicotinate D-ribonucleoside:orthophosphate ribosyltransferase (EC 2.4.2.1), encoded by cdc:CD196_1084 or ols:Olsu_1422.
- H2O + NADP + Niacin <=> 6-Hydroxynicotinate + NADPH + H+ in the cytosol. nicotinate:NADP+ 6-oxidoreductase (hydroxylating) (EC 1.17.1.5), encoded by dor:Desor_1381.
- Phosphate + N-Ribosylnicotinamide <=> H+ + Nicotinamide + Ribose 1-phosphate in the cytosol. N-Ribosylnicotinamide:orthophosphate ribosyltransferase (EC 2.4.2.1), encoded by cdc:CD196_1084 or ols:Olsu_1422.
- H2O + Nicotinate ribonucleotide => Nicotinate D-ribonucleoside + Phosphate in the cytosol. Nicotinate D-ribonucleotide phosphohydrolase (EC 3.1.3.5), encoded by caqu:CAQU_08040 or csh:Closa_3590 or paeh:H70357_07035 or orm:HTY61_18995 or cdf:CD630_25370.
- H2O + Nicotinamide ribonucleotide <=> NH3 + Nicotinate ribonucleotide in the cytosol. Nicotinamide-D-ribonucleotide amidohydrolase (EC 3.5.1.42), encoded by cdf:CD630_14090.
- H2O + NAD => Nicotinamide ribonucleotide + AMP + 2 H+ in the cytosol. NAD diphosphatase (EC 3.6.1.22, 3.6.1.9), encoded by bhu:bhn_I2652.
- H2O + Nicotinamide ribonucleotide <=> N-Ribosylnicotinamide + Phosphate in the cytosol. Nicotinamide ribonucleotide phosphohydrolase (EC 3.1.3.5), encoded by caqu:CAQU_08040 or csh:Closa_3590 or paeh:H70357_07035 or orm:HTY61_18995 or cdf:CD630_25370.
- ATP + N-Ribosylnicotinamide <=> ADP + H+ + Nicotinamide ribonucleotide in the cytosol. ATP:N-ribosylnicotinamide 5'-phosphotransferase (EC 2.7.1.22), encoded by smf:Smon_0517.
- H2O + N-Ribosylnicotinamide => beta-D-Ribofuranose + H+ + Nicotinamide in the cytosol. N-ribosylnicotinamide ribohydrolase (EC 3.2.2.-, 3.2.2.1), encoded by cdc:CD196_1605.
- O2 + L-Aspartate => H2O2 + Iminoaspartate in the cytosol. L-Aspartate Oxidase (EC 1.4.3.16), encoded by cdf:CD630_23710.
- Glycerone-phosphate + Iminoaspartate => 2 H2O + Phosphate + H+ + Quinolinate in the cytosol. Quinolinate Synthase (EC 2.5.1.72), encoded by cdf:CD630_23720.
- ATP + NH3 + Deamido-NAD => NAD + PPi + AMP + 2 H+ in the cytosol. Nad(+) Synthetase (EC 6.3.1.5, 6.3.5.1), encoded by cdf:CD630_07940.
- Maleate + NH3 <=> Maleamate + H2O in the cytosol. Maleamate Amidohydrolase (EC 3.5.1.107), encoded by hdf:AArcSl_1053.
- ATP + NAD <=> NADP + ADP + H+ in the cytosol. Rxnbwi-19.X (EC 2.7.1.23), encoded by cdf:CD630_10490.

Genes: bhu:bhn_I2652, cdf:CD630_35430, aaxa:NCTC10138_01451, fia:NA23_04480, cdf:CD630_23710, caqu:CAQU_08040, csh:Closa_3590, paeh:H70357_07035, orm:HTY61_18995, cdf:CD630_25370, smf:Smon_0517, cdf:CD630_14090, cdf:CD630_07940, hdf:AArcSl_1053, cdc:CD196_1084, ols:Olsu_1422, cdf:CD630_10490, cdf:CD630_23720, cdc:CD196_1605, dor:Desor_1381